Geraniol degradation in Parabacteroides merdae ATCC 43184
Subsystem of Parabacteroides merdae ATCC 43184 (medlocklab/iterative_pfba), a genome-scale metabolic model of Parabacteroides merdae ATCC 43184. It holds 4 reactions and 3 genes.
The model file names no subsystems; reactions are grouped by the subsystem or pathway that their identifiers have in BiGG, VMH, KEGG or MetaCyc, so a group may be only a fragment of its pathway.

reaction | equation | compartment | EC | gene rule | PMID
rxn07875 | H2O + NAD + Geranial ⇌ NADH + 2 H+ + Geranic acid | cytosol | 1.2.1.-, 1.2.1.86 | 411477_._4_._peg_._89 | -
3-hydroxy-3-(4-methylpent-3-en-1-yl)glutaryl-CoA acetate-lyase (7-methyl-3-oxooct-6-enoyl-CoA-forming) | 3-Hydroxy-3-(4-methylpent-3-en-1-yl)glutaryl-CoA ⇌ Acetate + 7-Methyl-3-oxo-6-octenoyl-CoA | cytosol | 4.1.3.26, 4.1.3.4 | 411477_._4_._peg_._1788 or 411477_._4_._peg_._284 | -
rxn07876 | H2O + NAD + (R)-(+)-Citronellal ⇌ NADH + 2 H+ + Citronellate | cytosol | 1.2.1.- | 411477_._4_._peg_._89 | -
rxn07885 | H2O + NAD + (S)-(-)-Citronellal ⇌ NADH + 2 H+ + Citronellate | cytosol | 1.2.1.- | 411477_._4_._peg_._89 | -

Genes: 411477_._4_._peg_._89, 411477_._4_._peg_._1788, 411477_._4_._peg_._284